Exchange and demand reactions in Fructilactobacillus lindneri
Subsystem of Lactobacillus lindneri strain TMW 1.1993 (Tjmoutinho/Lactobacillus), a genome-scale metabolic model of Fructilactobacillus lindneri. It holds 80 reactions.

Boundary reactions, extracellular, both ways: H+; L-methionine R-oxide; Pb; Glycine; L-alanylglycine; ala-L-Thr-L; ala-L-glu-L; Cd2+; H2O; L-Glutamate; Na+; Cu2+; Cys-Gly; GLCN; NH3; L-Arginine; Ornithine; Nicotinamide ribonucleotide; Gly-Met; Phosphate; L-Methionine; Zn2+; ala-L-asp-L; Gly-Phe; D-Serine; GABA; L-Serine; D-Methionine; Butyro-betaine; Gly-Cys; Gly-Gln; Allantoin; Riboflavin; D-Alanine; Cytosine; Mg; Thiamin; L-Lysine; BET; Gly-Tyr; fe3; Mn2+; ARSENOBETAINE; L-Methionine S-oxide; Hg2+; Ala-Leu; gly-asp-L; HYXN; crotonobetaine; gly-pro-L; Gly-Leu; BIOT; O2; gly-glu-L; Ala-Gln; Uracil; met-L-ala-L; gly-asn-L; K+; Ala-His; CO2; PAN; dGTP; L-Tryptophan; Heme; Cobinamide; Chorismate; Cl-; Co2+; L-Isoleucine; L-Valine; Sulfate; Putrescine; Folate; 4-Hydroxybenzoate; Spermidine; ocdca; Dextrin; Ca2+.
Boundary reactions, cytosol, both ways: Biomass.